L-arginine degradation VI (arginase 2 pathway) in an organism or community that the file does not name
Subsystem of filtered-Reactions.tbl (DriesClose/Validation-PaRMMoSaHN), a genome-scale metabolic model of an organism or community that the file does not name. It holds 5 reactions and 1 gene.

1. trans-4-Hydroxy-L-proline:NAD+ 5-oxidoreductase (rxn02356_c0), EC 1.5.1.2
   NAD + trans-4-Hydroxy-L-proline → 2 H+ + NADH + 3-Hydroxy-L-1-pyrroline-5-carboxylate  (cytosol)
   Genes: KMAKEL_04860

2. trans-4-Hydroxy-L-proline:NADP+ 5-oxidoreductase (rxn02358_c0), EC 1.5.1.2
   NADP + trans-4-Hydroxy-L-proline → 2 H+ + NADPH + 3-Hydroxy-L-1-pyrroline-5-carboxylate  (cytosol)
   Genes: KMAKEL_04860

3. L-Proline:NAD+ 5-oxidoreductase (rxn00929_c0), EC 1.5.1.2
   2 H+ + NADH + 1-Pyrroline-5-carboxylate → NAD + L-Proline  (cytosol)
   Genes: KMAKEL_04860

4. proline oxidase (rxn13741_c0), EC 1.5.1.2
   L-Proline + Ubiquinone-8 → H+ + 1-Pyrroline-5-carboxylate + Ubiquinol-8  (cytosol)
   Genes: KMAKEL_04860

5. L-Proline:NADP+ 5-oxidoreductase (rxn00931_c0), EC 1.5.1.2
   2 H+ + NADPH + 1-Pyrroline-5-carboxylate → NADP + L-Proline  (cytosol)
   Genes: KMAKEL_04860